De Novo Triacylglycerol Biosynthesis TG(8:0/i-15:0/i-16:0) (SMP0106616, PW107657)

Organism: Rattus norvegicus
Category: Metabolic

Steps
1. NADH + Dihydroxyacetone phosphate + Hydrogen Ion => NAD + Glycerol 3-phosphate; catalyst: Glycerol-3-phosphate dehydrogenase [NAD(+)], cytoplasmic (Gpd1l)
2. Octanoyl-CoA + Glycerol 3-phosphate => Coenzyme A + LPA(8:0/0:0); catalyst: Glycerol-3-phosphate acyltransferase 2, mitochondrial (Gpat2)
3. Transport: LPA(8:0/0:0) [Mitochondrial Outer Membrane] => LPA(8:0/0:0) [Endoplasmic Reticulum Membrane]
4. LPA(8:0/0:0) + Isopentadecanoyl-CoA => Coenzyme A + PA(8:0/i-15:0); catalyst: 1-acylglycerol-3-phosphate O-acyltransferase 1
5. Water + PA(8:0/i-15:0) => DG(8:0/i-15:0/0:0) + Phosphate; catalyst: Lipin 2
6. DG(8:0/i-15:0/0:0) + Isohexadecanoyl-CoA => Coenzyme A + TG(8:0/i-15:0/i-16:0); catalyst: Diacylglycerol O-acyltransferase (Dgat1)

Linked pathways
Glycolysis via Dihydroxyacetone phosphate

Proteins
Glycerol-3-phosphate dehydrogenase [NAD(+)] (Gpd1l, D3ZAP9); Glycerol-3-phosphate acyltransferase 2, mitochondrial (Gpat2, D3ZI76); 1-acylglycerol-3-phosphate O-acyltransferase 1; Lipin 2; Diacylglycerol O-acyltransferase 1 (Dgat1, Q9ERM3)

Metabolites
Coenzyme A; DG(8:0/i-15:0/0:0); Dihydroxyacetone phosphate; Glycerol 3-phosphate; Hydrogen Ion; Isohexadecanoyl-CoA; Isopentadecanoyl-CoA; LPA(8:0/0:0); NAD; NADH; Octanoyl-CoA; PA(8:0/i-15:0); Phosphate; TG(8:0/i-15:0/i-16:0); Water

Summary
A triglyceride (TG, triacylglycerol, TAG, or triacylglyceride) is an ester derived from glycerol and three fatty acids. Triglycerides are the main constituents of body fat in humans and other animals, as well as vegetable fat. They are also present in the blood to enable the bidirectional transference of adipose fat and blood glucose from the liver, and are a major component of human skin oils (Wikipedia). De novo biosynthesis of triglycerides is also known as the phosphatidic acid pathway, and it is mainly associated with the liver and adipose tissue. All membrane-localized enzymes are coloured dark green in the image. First, dihydroxyacetone phosphate (or glycerone phosphate) from glycolysis is used by the cytosolic enzyme glycerol-3-phosphate dehydrogenase [NAD(+)] to synthesize sn-glycerol 3-phosphate. Second, the mitochondrial outer membrane enzyme glycerol-3-phosphate acyltransferase esterifies an acyl-group to the sn-1 position of sn-glycerol 3-phosphate to form 1-acyl-sn-glycerol 3-phosphate (lysophosphatidic acid or LPA). The next three steps are localized to the endoplasmic reticulum membrane. The enzyme 1-acyl-sn-glycerol-3-phosphate acyltransferase converts LPA into phosphatidic acid (1,2-diacyl-sn-glycerol 3-phosphate) by esterifying an acyl-group to the sn-2 position of the glycerol backbone. Next, magnesium-dependent phosphatidate phosphatase catalyzes the conversion of phosphatidic acid into diacylglycerol. Last, the enzyme diacylglycerol O-acyltransferase synthesizes triacylglycerol from diacylglycerol and a fatty acyl-CoA.